Pathway: Exopolysaccharide biosynthesis - Brucella melitensis ATCC 23457
KEGG pathway bmi00543
Organism: Brucella melitensis ATCC 23457 (Prokaryotes > Bacteria > Alphaproteobacteria > Brucella)
Derived from the reference map by orthology, which does not show that the pathway is active here.
Class: Metabolism > Glycan biosynthesis and metabolism

Extracellular polysaccharides or exopolysaccharides (EPS) are diverse macromolecules synthesized by microorganisms and secreted into the surrounding environment. Major parts of biofilms for bacterial communities are formed by exopolysaccharides, such as colonic acid, alginate, Psl polysaccharide, poly-N-acetyl-glucosamine and vibrio polysaccharide. Other examples of EPSs include amylovoran and stewartan in plant-pathogenic bacteria, as well as industrially used xanthan.

Genes
* BMEA_B0402: Chloramphenicol acetyltransferase [K03818; EC 2.3.1.-]
* BMEA_B0406: Phospho-N-acetylmuramoyl-pentapeptide-transferase [K02851; EC 2.7.8.33, 2.7.8.35]
* cysE (BMEA_A1310): serine O-acetyltransferase [K00640; EC 2.3.1.30]
